Pseudomonas_aeruginosa_UCBPP-PA14_SEED_model (liaochen1988/Source_code_for_Pseudomonas_Metabolomics_Paper): Reactions with no subsystem (part 1 of 3)
Organism: Pseudomonas aeruginosa
425 reactions and 312 genes.

1. N-Acyl-L-aspartate amidohydrolase, EC 3.5.1.15
   H2O + N-Acyl-L-aspartate <-> L-Aspartate + Carboxylic acid  (cytosol_0)
   Genes: fig|287.6656.peg.5447

2. aminopeptidase, EC 3.4.13.18
   H2O + gly-asp-L <-> Glycine + L-Aspartate  (cytosol_0)
   Genes: (fig|287.6656.peg.2371 or fig|287.6656.peg.1402 or fig|287.6656.peg.1733) or fig|287.6656.peg.1187 or fig|287.6656.peg.2001

3. Gly-Phe aminopeptidase, EC 3.4.11.2
   H2O + Gly-Phe <-> Glycine + L-Phenylalanine  (cytosol_0)
   Genes: (fig|287.6656.peg.1733 or fig|287.6656.peg.1402 or fig|287.6656.peg.2371) or fig|287.6656.peg.1187 or fig|287.6656.peg.2001

4. aminopeptidase, EC 3.4.13.18
   H2O + L-alanylglycine <-> Glycine + L-Alanine  (cytosol_0)
   Genes: (fig|287.6656.peg.1733 or fig|287.6656.peg.1402 or fig|287.6656.peg.2371) or fig|287.6656.peg.1187 or fig|287.6656.peg.2001

5. Gly-Try aminopeptidase, EC 3.4.11.2
   H2O + Gly-Tyr <-> Glycine + L-Tyrosine  (cytosol_0)
   Genes: (fig|287.6656.peg.1402 or fig|287.6656.peg.2371 or fig|287.6656.peg.1733) or fig|287.6656.peg.1187 or fig|287.6656.peg.2001

6. aminopeptidase, EC 3.4.13.18
   H2O + Gly-Gln <-> Glycine + L-Glutamine  (cytosol_0)
   Genes: (fig|287.6656.peg.1733 or fig|287.6656.peg.1402 or fig|287.6656.peg.2371) or fig|287.6656.peg.1187 or fig|287.6656.peg.2001

7. Gly-Cys aminopeptidase, EC 3.4.11.2
   H2O + Gly-Cys <-> Glycine + L-Cysteine  (cytosol_0)
   Genes: (fig|287.6656.peg.1733 or fig|287.6656.peg.2371 or fig|287.6656.peg.1402) or fig|287.6656.peg.1187 or fig|287.6656.peg.2001

8. methionyl aminopeptidase
   H2O + gly-glu-L <-> L-Glutamate + Glycine  (cytosol_0)
   Genes: (fig|287.6656.peg.1733 or fig|287.6656.peg.1402 or fig|287.6656.peg.2371) or fig|287.6656.peg.1187 or fig|287.6656.peg.2001

9. 10-Formyltetrahydrofolate:L-glutamate ligase (ADP-forming), EC 6.3.2.12, 6.3.2.17
   ATP + L-Glutamate + 10-Formyltetrahydrofolate -> ADP + Phosphate + H+ + 10-Formyl-THF-L-glutamate  (cytosol_0)
   Genes: fig|287.6656.peg.1973 and fig|287.6656.peg.1973

10. methionyl aminopeptidase
   H2O + ala-L-glu-L <-> L-Glutamate + L-Alanine  (cytosol_0)
   Genes: (fig|287.6656.peg.2371 or fig|287.6656.peg.1402 or fig|287.6656.peg.1733) or fig|287.6656.peg.1187 or fig|287.6656.peg.2001

11. 4-Hydroxy-L-glutamate:2-oxoglutarate aminotransferase, EC 2.6.1.23
   2-Oxoglutarate + 4-Hydroxy-L-glutamate <-> L-Glutamate + 4-Hydroxy-2-oxoglutarate  (cytosol_0)
   Genes: fig|287.6656.peg.5508 or fig|287.6656.peg.4433 or fig|287.6656.peg.5982 or fig|287.6656.peg.300 or fig|287.6656.peg.826

12. gamma glutamyltranspeptidase family protein, EC 2.3.2.2
   L-Glutamate + H+ + L-3-Cyanoalanine -> H2O + CO2 + gamma-Glutamyl-3-aminopropiononitrile  (cytosol_0)
   Genes: fig|287.6656.peg.3924 or fig|287.6656.peg.177 or fig|287.6656.peg.397

13. ATP:L-glutamate 1-phosphotransferase, EC 2.7.2.13
   ATP + L-Glutamate + H+ <-> ADP + L-Glutamyl 1-phosphate  (cytosol_0)
   Genes: fig|287.6656.peg.598

14. GramNegativeBiomass auto biomass
   0.00309647 TPP + 0.00309647 Spermidine + 0.00309647 NAD + 0.00309647 Zn2+ + Protein biosynthesis + 0.010648 Diisoheptadecanoylphosphatidylglycerol + 0.00309647 10-Formyltetrahydrofolate + 0.219088 L-Glutamate + 0.00309647 Fe2+ + 0.010648 Diisoheptadecanoylphosphatidylethanolamine + 0.219088 L-Glutamine + 0.200831 L-Asparagine + 0.0212374 dGTP + 0.427934 L-Alanine + 0.010648 Phosphatidylglycerol dioctadecanoyl + 35.5403 H2O + 0.352233 L-Valine + 0.00309647 Mg + 0.00309647 Putrescine + 0.00309647 Calomide + DNA replication + 40.1102 ATP + 0.00309647 Ubiquinone-8 + 0.200831 L-Aspartate + 0.154519 L-Phenylalanine + 0.0250106 Bactoprenyl diphosphate + 0.00309647 Heme + 0.00309647 NADP + 0.00309647 Menaquinone 8 + 0.0841036 CTP + 0.00309647 Sulfate + 0.00309647 FAD + 0.0107986 TTP + 0.241799 L-Isoleucine + 0.00309647 Ca2+ + 0.010648 Isoheptadecanoylcardiolipin (B. subtilis) + 0.0908319 UTP + 0.00309647 Siroheme + 0.00309647 Mn2+ + 0.00309647 Cl- + 0.375389 L-Leucine + 0.00309647 Riboflavin + 0.00309647 5-Methyltetrahydrofolate + 0.0107986 dATP + 0.127801 L-Methionine + 0.00309647 Tetrahydrofolate + 0.00309647 Co2+ + 0.010648 Stearoylcardiolipin (B. subtilis) + 0.0212374 dCTP + 0.211073 L-Threonine + 0.246697 L-Arginine + 0.285438 L-Lysine + 0.00309647 ACP + 0.50987 Glycine + 0.0250106 core oligosaccharide lipid A + 0.179456 L-Serine + 0.0472019 L-Tryptophan + 0.010648 Dianteisoheptadecanoylphosphatidylethanolamine + 0.120677 L-Tyrosine + 0.00309647 fe3 + 0.010648 Dianteisoheptadecanoylphosphatidylglycerol + 0.0250106 Peptidoglycan polymer (n subunits) + 0.00309647 S-Adenosyl-L-methionine + 0.0792636 L-Histidine + 0.00309647 Pyridoxal phosphate + 0.00309647 K+ + 0.010648 Anteisoheptadecanoylcardiolipin (B. subtilis) + 0.184355 L-Proline + 0.0761465 L-Cysteine + 0.135407 GTP + 0.00309647 CoA + 0.00309647 2-Demethylmenaquinone 8 + 0.00309647 GSH + RNA transcription + 0.00309647 Cu2+ + 0.010648 phosphatidylethanolamine dioctadecanoyl -> 0.00309647 Dimethylbenzimidazole + 40 ADP + 0.0250106 Peptidoglycan polymer (n-1 subunits) + 0.00309647 apo-ACP + 40 H+ + 0.00309647 Cobinamide + 39.9969 Phosphate + Biomass + 0.48459 PPi  (cytosol_0)

15. Peptidoglycan subunit synthesis
   Undecaprenyl-diphospho-N-acetylmuramoyl--N-acetylglucosamine-L-ala-D-glu-meso-2-6-diaminopimeloyl-D-ala-D-ala + Peptidoglycan polymer (n-1 subunits) <-> Bactoprenyl diphosphate + Peptidoglycan polymer (n subunits)  (cytosol_0)
   Genes: fig|287.6656.peg.5582 or fig|287.6656.peg.5215

16. methionyl aminopeptidase
   H2O + ala-L-Thr-L <-> L-Alanine + L-Threonine  (cytosol_0)
   Genes: (fig|287.6656.peg.2371 or fig|287.6656.peg.1402 or fig|287.6656.peg.1733) or fig|287.6656.peg.1187 or fig|287.6656.peg.2001

17. aminopeptidase, EC 3.4.13.18
   H2O + Ala-Gln <-> L-Alanine + L-Glutamine  (cytosol_0)
   Genes: (fig|287.6656.peg.1733 or fig|287.6656.peg.1402 or fig|287.6656.peg.2371) or fig|287.6656.peg.1187 or fig|287.6656.peg.2001

18. aminopeptidase, EC 3.4.13.18
   H2O + ala-L-asp-L <-> L-Alanine + L-Aspartate  (cytosol_0)
   Genes: (fig|287.6656.peg.1733 or fig|287.6656.peg.2371 or fig|287.6656.peg.1402) or fig|287.6656.peg.1187 or fig|287.6656.peg.2001

19. aminopeptidase, EC 3.4.13.18
   H2O + Ala-His <-> L-Alanine + L-Histidine  (cytosol_0)
   Genes: (fig|287.6656.peg.1733 or fig|287.6656.peg.1402 or fig|287.6656.peg.2371) or fig|287.6656.peg.1187 or fig|287.6656.peg.2001

20. methionyl aminopeptidase
   H2O + H+ + met-L-ala-L <-> L-Alanine + L-Methionine  (cytosol_0)
   Genes: (fig|287.6656.peg.1733 or fig|287.6656.peg.1402 or fig|287.6656.peg.2371) or fig|287.6656.peg.1187 or fig|287.6656.peg.2001

21. aminopeptidase, EC 3.4.13.18
   H2O + Gly-Met <-> Glycine + L-Methionine  (cytosol_0)
   Genes: (fig|287.6656.peg.2371 or fig|287.6656.peg.1402 or fig|287.6656.peg.1733) or fig|287.6656.peg.1187 or fig|287.6656.peg.2001

22. Gly-Leu aminopeptidase, EC 3.4.11.2
   H2O + Gly-Leu <-> Glycine + L-Leucine  (cytosol_0)
   Genes: (fig|287.6656.peg.1733 or fig|287.6656.peg.2371 or fig|287.6656.peg.1402) or fig|287.6656.peg.1187 or fig|287.6656.peg.2001

23. Glycodeoxycholate amidohydrolase, EC 3.5.1.24
   H2O + Glycodeoxycholate <-> Glycine + Deoxycholate  (cytosol_0)
   Genes: fig|287.6656.peg.5477 or fig|287.6656.peg.6039 or fig|287.6656.peg.4504 or fig|287.6656.peg.6094

24. methionyl aminopeptidase
   H2O + gly-asn-L <-> Glycine + L-Asparagine  (cytosol_0)
   Genes: (fig|287.6656.peg.1733 or fig|287.6656.peg.1402 or fig|287.6656.peg.2371) or fig|287.6656.peg.1187 or fig|287.6656.peg.2001

25. Taurodeoxycholate amidohydrolase, EC 3.5.1.24
   H2O + Taurodeoxycholate <-> Taurine + Deoxycholate  (cytosol_0)
   Genes: fig|287.6656.peg.5477 or fig|287.6656.peg.6039 or fig|287.6656.peg.4504 or fig|287.6656.peg.6094

26. N(alpha)-Benzyloxycarbonyl-L-leucine urethanehydrolase, EC 3.5.1.64
   H2O + H+ + N(alpha)-Benzyloxycarbonyl-L-leucine <-> CO2 + L-Leucine + Phenylcarbinol  (cytosol_0)
   Genes: fig|287.6656.peg.5631

27. L-Histidinol:NAD+ oxidoreductase, EC 1.1.1.23
   H2O + 2 NAD + L-Histidinol <-> 2 NADH + 3 H+ + L-Histidine  (cytosol_0)
   Genes: fig|287.6656.peg.4833

28. L-Glutamine:D-glutamyl-peptide 5-glutamyltransferase, EC 2.3.2.1
   L-Glutamine + D-Glutamyl-peptide <-> NH3 + 5-L-Glutamyl-D-glutamyl-peptide  (cytosol_0)
   Genes: fig|287.6656.peg.2220

29. thiazole phosphate synthesis
   ATP + L-Tyrosine + L-Cysteine + 1-deoxy-D-xylulose5-phosphate -> H2O + CO2 + PPi + AMP + L-Alanine + 2 H+ + 4-Methyl-5--2-phosphoethyl-thiazole + 4-Hydroxy-benzylalcohol  (cytosol_0)
   Genes: unknown genes and fig|287.6656.peg.417 and unknown genes and (fig|287.6656.peg.2131 or fig|287.6656.peg.3155)

30. L phenylalanine tetrahydrobiopterin oxygen oxidoreductase4 hydroxylating, EC 1.14.16.1
   O2 + L-Phenylalanine + Tetrahydrobiopterin -> L-Tyrosine + 4a-Hydroxytetrahydrobiopterin  (cytosol_0)
   Genes: fig|287.6656.peg.4431

31. 4a-hydroxytetrahydrobiopterin hydro-lyase, EC 4.2.1.96
   4a-Hydroxytetrahydrobiopterin <-> H2O + Dihydrobiopterin  (cytosol_0)
   Genes: fig|287.6656.peg.4432

32. Acyl-CoA hydrolase, EC 3.1.2.18, 3.1.2.19, 3.1.2.20
   H2O + Acyl-CoA <-> CoA + Carboxylic acid + 2 H+  (cytosol_0)
   Genes: fig|287.6656.peg.6073 or fig|287.6656.peg.1316 or fig|287.6656.peg.2437

33. rxn07056, EC 3.5.1.1, 3.5.1.12, 3.5.1.19
   H2O + Amide <-> NH3 + Carboxylic acid  (cytosol_0)
   Genes: fig|287.6656.peg.1461 or (fig|287.6656.peg.325 or fig|287.6656.peg.4047)

34. Methylenediurea aminohydrolase, EC 3.5.3.21
   2 H2O + 2 H+ + Methylenediurea <-> CO2 + 2 NH3 + N-(Hydroxymethyl)urea  (cytosol_0)
   Genes: fig|287.6656.peg.3745

35. N-(Aminomethyl)urea aminohydrolase, EC 3.5.3.21
   H2O + N-(Aminomethyl)urea <-> NH3 + N-(Hydroxymethyl)urea  (cytosol_0)
   Genes: fig|287.6656.peg.3745

36. FACOAL160(ISO), EC 6.2.1.3
   ATP + CoA + fa6 -> PPi + AMP + fa6coa  (cytosol_0)
   Genes: fig|287.6656.peg.1156 or fig|287.6656.peg.3637 or fig|287.6656.peg.1760 or fig|287.6656.peg.1759

37. isohexadecanoyl-1-acylglycerol-3-phosphate O-acyltransferase, EC 2.3.1.51
   fa6coa + 1-isohexadecanoyl-sn-glycerol 3-phosphate -> CoA + H+ + 1,2-diisohexadecanoyl-sn-glycerol 3-phosphate  (cytosol_0)
   Genes: fig|287.6656.peg.393

38. isohexadecanoyl-phosphatidate cytidylyltransferase, EC 2.7.7.41
   CTP + 1,2-diisohexadecanoyl-sn-glycerol 3-phosphate <-> PPi + H+ + CDP-1,2-diisohexadecanoylglycerol  (cytosol_0)
   Genes: fig|287.6656.peg.2653 or fig|287.6656.peg.1408

39. isohexadecanoyl-CDPdiacylglycerol-serine O-phosphatidyltransferase, EC 2.7.8.8
   L-Serine + CDP-1,2-diisohexadecanoylglycerol -> CMP + 2 H+ + Diisohexadecanoylphosphatidylserine  (cytosol_0)
   Genes: fig|287.6656.peg.5207

40. isohexadecanoyl-phosphatidylserine decarboxylase, EC 4.1.1.65
   2 H+ + Diisohexadecanoylphosphatidylserine <-> CO2 + Diisohexadecanoylphosphatidylethanolamine  (cytosol_0)
   Genes: fig|287.6656.peg.5487

41. isohexadecanoyl-CDPdiacylglycerol:sn-glycerol-3-phosphate 3-phosphatidyltransferase, EC 2.7.8.5
   Glycerol-3-phosphate + CDP-1,2-diisohexadecanoylglycerol <-> CMP + Diisohexadecanoylphosphatidylglycerophosphate  (cytosol_0)
   Genes: fig|287.6656.peg.2551

42. isohexadecanoyl-Phosphatidylglycerophosphate phosphohydrolase, EC 3.1.3.27
   H2O + Diisohexadecanoylphosphatidylglycerophosphate -> Phosphate + H+ + Diisohexadecanoylphosphatidylglycerol  (cytosol_0)
   Genes: fig|287.6656.peg.947

43. isohexadecanoyl-Diacylglycerol kinase, EC 2.7.1.107
   ATP + 1,2-Diisohexadecanoyl-sn-glycerol <-> ADP + 1,2-diisohexadecanoyl-sn-glycerol 3-phosphate  (cytosol_0)
   Genes: fig|287.6656.peg.1456

44. isohexadecanoyl-glycerol-3-phosphate O-acyltransferase, EC 2.3.1.15
   Glycerol-3-phosphate + fa6coa -> CoA + 1-isohexadecanoyl-sn-glycerol 3-phosphate  (cytosol_0)
   Genes: fig|287.6656.peg.1386

45. 14-methyl-pentadecanoyl-ACP:[acyl-carrier-protein] transferase, EC 2.3.1.0
   CoA + 2 H+ + 14-methyl-pentadecanoyl-ACP <-> fa6coa + ACP  (cytosol_0)
   Genes: fig|287.6656.peg.222 or fig|287.6656.peg.2120

46. Acyl carrier protein acetyltransferase
   CoA + Myristoyl-ACP <-> Myristoyl-CoA + ACP  (cytosol_0)
   Genes: fig|287.6656.peg.222 or fig|287.6656.peg.2120

47. myristoyl-glycerol-3-phosphate O-acyltransferase, EC 2.3.1.15
   Glycerol-3-phosphate + Myristoyl-CoA -> CoA + 1-tetradecanoyl-sn-glycerol 3-phosphate  (cytosol_0)
   Genes: fig|287.6656.peg.1386

48. 1-tetradecanoyl-sn-glycerol 3-phosphate O-acyltransferase (n-C14:0), EC 2.3.1.51
   H+ + Myristoyl-ACP + 1-tetradecanoyl-sn-glycerol 3-phosphate -> ACP + 1,2-ditetradecanoyl-sn-glycerol 3-phosphate  (cytosol_0)
   Genes: fig|287.6656.peg.393

49. stearyl-ACP:[acyl-carrier-protein] transferase, EC 2.3.1.3
   CoA + H+ + Octodecanoyl-ACP <-> strcoa + ACP  (cytosol_0)
   Genes: fig|287.6656.peg.2120 or fig|287.6656.peg.222

50. stearoyl-1-acylglycerol-3-phosphate O-acyltransferase, EC 2.3.1.51
   H+ + strcoa + 1-octadecanoyl-sn-glycerol 3-phosphate -> CoA + 1,2-dioctadecanoyl-sn-glycerol 3-phosphate  (cytosol_0)
   Genes: fig|287.6656.peg.393

51. CDP-diacylglycerol synthetase (n-C18:0), EC 2.7.7.41
   CTP + 1,2-dioctadecanoyl-sn-glycerol 3-phosphate <-> PPi + H+ + CDP-1,2-dioctadecanoylglycerol  (cytosol_0)
   Genes: fig|287.6656.peg.1408 or fig|287.6656.peg.2653

52. Phosphatidylserine syntase (n-C18:0), EC 2.7.8.8
   L-Serine + CDP-1,2-dioctadecanoylglycerol -> CMP + 2 H+ + phosphatidylserine dioctadecanoyl  (cytosol_0)
   Genes: fig|287.6656.peg.5207

53. Phosphatidylserine decarboxylase (n-C18:0), EC 4.1.1.65
   2 H+ + phosphatidylserine dioctadecanoyl <-> CO2 + phosphatidylethanolamine dioctadecanoyl  (cytosol_0)
   Genes: fig|287.6656.peg.5487

54. Phosphatidylglycerol synthase (n-C18:0), EC 2.7.8.5
   Glycerol-3-phosphate + CDP-1,2-dioctadecanoylglycerol <-> CMP + Phosphatidylglycerophosphate dioctadecanoyl  (cytosol_0)
   Genes: fig|287.6656.peg.2551

55. phosphatidylglycerol phosphate phosphatase (n-C18:0), EC 3.1.3.27
   H2O + Phosphatidylglycerophosphate dioctadecanoyl -> Phosphate + H+ + Phosphatidylglycerol dioctadecanoyl  (cytosol_0)
   Genes: fig|287.6656.peg.947

56. stearoyl-cardiolipin synthase
   2 Phosphatidylglycerol dioctadecanoyl -> Glycerol + Stearoylcardiolipin (B. subtilis)  (cytosol_0)
   Genes: unknown gene

57. diacylglycerol kinase (n-C18:0), EC 2.7.1.107
   ATP + 1,2-Diacyl-sn-glycerol dioctadecanoyl <-> ADP + 1,2-dioctadecanoyl-sn-glycerol 3-phosphate  (cytosol_0)
   Genes: fig|287.6656.peg.1456

58. 13-methyl-tetra-decanoyl-ACP:[acyl-carrier-protein] transferase, EC 2.3.1.0
   CoA + 2 H+ + 13-methyl-tetra-decanoyl-ACP <-> fa3coa + ACP  (cytosol_0)
   Genes: fig|287.6656.peg.2120 or fig|287.6656.peg.222

59. isopentadecanoyl-glycerol-3-phosphate O-acyltransferase, EC 2.3.1.15
   Glycerol-3-phosphate + fa3coa -> CoA + 1-isopentadecanoyl-sn-glycerol 3-phosphate  (cytosol_0)
   Genes: fig|287.6656.peg.1386

60. isopentadecanoyl-1-acylglycerol-3-phosphate O-acyltransferase, EC 2.3.1.51
   fa3coa + 1-isopentadecanoyl-sn-glycerol 3-phosphate -> CoA + H+ + 1,2-diisopentadecanoyl-sn-glycerol 3-phosphate  (cytosol_0)
   Genes: fig|287.6656.peg.393

61. isopentadecanoyl-Diacylglycerol kinase, EC 2.7.1.107
   ATP + 1,2-Diisopentadecanoyl-sn-glycerol <-> ADP + 1,2-diisopentadecanoyl-sn-glycerol 3-phosphate  (cytosol_0)
   Genes: fig|287.6656.peg.1456

62. isopentadecanoyl-phosphatidate cytidylyltransferase, EC 2.7.7.41
   CTP + 1,2-diisopentadecanoyl-sn-glycerol 3-phosphate <-> PPi + H+ + CDP-1,2-diisopentadecanoylglycerol  (cytosol_0)
   Genes: fig|287.6656.peg.2653 or fig|287.6656.peg.1408

63. isopentadecanoyl-CDPdiacylglycerol:sn-glycerol-3-phosphate 3-phosphatidyltransferase, EC 2.7.8.5
   Glycerol-3-phosphate + CDP-1,2-diisopentadecanoylglycerol <-> CMP + Diisopentadecanoylphosphatidylglycerophosphate  (cytosol_0)
   Genes: fig|287.6656.peg.2551

64. isopentadecanoyl-Phosphatidylglycerophosphate phosphohydrolase, EC 3.1.3.27
   H2O + Diisopentadecanoylphosphatidylglycerophosphate -> Phosphate + H+ + Diisopentadecanoylphosphatidylglycerol  (cytosol_0)
   Genes: fig|287.6656.peg.947

65. isopentadecanoyl-CDPdiacylglycerol-serine O-phosphatidyltransferase, EC 2.7.8.8
   L-Serine + CDP-1,2-diisopentadecanoylglycerol -> CMP + 2 H+ + Diisopentadecanoylphosphatidylserine  (cytosol_0)
   Genes: fig|287.6656.peg.5207

66. isopentadecanoyl-phosphatidylserine decarboxylase, EC 4.1.1.65
   2 H+ + Diisopentadecanoylphosphatidylserine <-> CO2 + Diisopentadecanoylphosphatidylethanolamine  (cytosol_0)
   Genes: fig|287.6656.peg.5487

67. 2-methylbutanoyl-CoA:[acyl-carrier-protein] transferase, EC 2.3.1.0
   2-Methylbutyryl-CoA + ACP <-> CoA + H+ + 2-methylbutyryl-ACP  (cytosol_0)
   Genes: fig|287.6656.peg.2120 or fig|287.6656.peg.222

68. 4-methyl-3-oxo-hexanoyl-ACP:malonyl-[acyl-carrier-protein] C-acyltransferase (decarboxylating), EC 2.3.1.0
   Malonyl-acyl-carrierprotein- + 2-methylbutyryl-ACP -> CO2 + ACP + 4-methyl-3-oxo-hexanoyl-ACP  (cytosol_0)
   Genes: (fig|287.6656.peg.2124 or fig|287.6656.peg.3879) and fig|287.6656.peg.1723

69. 2-methylpropionyl-CoA:[acyl-carrier-protein] transferase, EC 2.3.1.0
   Isobutyryl-CoA + ACP <-> CoA + H+ + isobutyryl-ACP  (cytosol_0)
   Genes: fig|287.6656.peg.222 or fig|287.6656.peg.2120

70. 2-methylpropionyl-ACP:malonyl-[acyl-carrier-protein] C-acyltransferase (decarboxylating), EC 2.3.1.0
   Malonyl-acyl-carrierprotein- + isobutyryl-ACP -> CO2 + ACP + 4-methyl-3-oxo-pentanoyl-ACP  (cytosol_0)
   Genes: (fig|287.6656.peg.3879 or fig|287.6656.peg.2124) and fig|287.6656.peg.1723

71. 14-methyl-hexa-decanoyl-ACP:[acyl-carrier-protein] transferase, EC 2.3.1.0
   CoA + 2 H+ + 14-methyl-hexa-decanoyl-ACP <-> fa12coa + ACP  (cytosol_0)
   Genes: fig|287.6656.peg.2120 or fig|287.6656.peg.222

72. anteisoheptadecanoyl-1-acylglycerol-3-phosphate O-acyltransferase, EC 2.3.1.51
   fa12coa + 1-anteisoheptadecanoyl-sn-glycerol 3-phosphate -> CoA + H+ + 1,2-dianteisoheptadecanoyl-sn-glycerol 3-phosphate  (cytosol_0)
   Genes: fig|287.6656.peg.393

73. anteisoheptadecanoyl-Diacylglycerol kinase, EC 2.7.1.107
   ATP + 1,2-Dianteisoheptadecanoyl-sn-glycerol <-> ADP + 1,2-dianteisoheptadecanoyl-sn-glycerol 3-phosphate  (cytosol_0)
   Genes: fig|287.6656.peg.1456

74. anteisoheptadecanoyl-phosphatidate cytidylyltransferase, EC 2.7.7.41
   CTP + 1,2-dianteisoheptadecanoyl-sn-glycerol 3-phosphate <-> PPi + H+ + CDP-1,2-dianteisoheptadecanoylglycerol  (cytosol_0)
   Genes: fig|287.6656.peg.2653 or fig|287.6656.peg.1408

75. anteisoheptadecanoyl-CDPdiacylglycerol-serine O-phosphatidyltransferase, EC 2.7.8.8
   L-Serine + CDP-1,2-dianteisoheptadecanoylglycerol -> CMP + 2 H+ + Dianteisoheptadecanoylphosphatidylserine  (cytosol_0)
   Genes: fig|287.6656.peg.5207

76. anteisoheptadecanoyl-phosphatidylserine decarboxylase, EC 4.1.1.65
   2 H+ + Dianteisoheptadecanoylphosphatidylserine <-> CO2 + Dianteisoheptadecanoylphosphatidylethanolamine  (cytosol_0)
   Genes: fig|287.6656.peg.5487

77. anteisoheptadecanoyl-CDPdiacylglycerol:sn-glycerol-3-phosphate 3-phosphatidyltransferase, EC 2.7.8.5
   Glycerol-3-phosphate + CDP-1,2-dianteisoheptadecanoylglycerol <-> CMP + Dianteisoheptadecanoylphosphatidylglycerophosphate  (cytosol_0)
   Genes: fig|287.6656.peg.2551

78. anteisoheptadecanoyl-Phosphatidylglycerophosphate phosphohydrolase, EC 3.1.3.27
   H2O + Dianteisoheptadecanoylphosphatidylglycerophosphate -> Phosphate + H+ + Dianteisoheptadecanoylphosphatidylglycerol  (cytosol_0)
   Genes: fig|287.6656.peg.947

79. anteisoheptadecanoyl-cardiolipin synthase
   2 Dianteisoheptadecanoylphosphatidylglycerol -> Anteisoheptadecanoylcardiolipin (B. subtilis) + Glycerol  (cytosol_0)
   Genes: unknown gene

80. anteisoheptadecanoyl-glycerol-3-phosphate O-acyltransferase, EC 2.3.1.15
   Glycerol-3-phosphate + fa12coa -> CoA + 1-anteisoheptadecanoyl-sn-glycerol 3-phosphate  (cytosol_0)
   Genes: fig|287.6656.peg.1386

81. 12-methyl-tetra-decanoyl-ACP:[acyl-carrier-protein] transferase, EC 2.3.1.0
   CoA + 2 H+ + 12-methyl-tetra-decanoyl-ACP <-> fa4coa + ACP  (cytosol_0)
   Genes: fig|287.6656.peg.2120 or fig|287.6656.peg.222

82. anteisopentadecanoyl-glycerol-3-phosphate O-acyltransferase, EC 2.3.1.15
   Glycerol-3-phosphate + fa4coa -> CoA + 1-anteisopentadecanoyl-sn-glycerol 3-phosphate  (cytosol_0)
   Genes: fig|287.6656.peg.1386

83. anteisopentadecanoyl-1-acylglycerol-3-phosphate O-acyltransferase, EC 2.3.1.51
   fa4coa + 1-anteisopentadecanoyl-sn-glycerol 3-phosphate -> CoA + H+ + 1,2-dianteisopentadecanoyl-sn-glycerol 3-phosphate  (cytosol_0)
   Genes: fig|287.6656.peg.393

84. anteisopentadecanoyl-phosphatidate cytidylyltransferase, EC 2.7.7.41
   CTP + 1,2-dianteisopentadecanoyl-sn-glycerol 3-phosphate <-> PPi + H+ + CDP-1,2-dianteisopentadecanoylglycerol  (cytosol_0)
   Genes: fig|287.6656.peg.1408 or fig|287.6656.peg.2653

85. anteisopentadecanoyl-CDPdiacylglycerol-serine O-phosphatidyltransferase, EC 2.7.8.8
   L-Serine + CDP-1,2-dianteisopentadecanoylglycerol -> CMP + 2 H+ + Dianteisopentadecanoylphosphatidylserine  (cytosol_0)
   Genes: fig|287.6656.peg.5207

86. anteisopentadecanoyl-phosphatidylserine decarboxylase, EC 4.1.1.65
   2 H+ + Dianteisopentadecanoylphosphatidylserine <-> CO2 + Dianteisopentadecanoylphosphatidylethanolamine  (cytosol_0)
   Genes: fig|287.6656.peg.5487

87. anteisopentadecanoyl-CDPdiacylglycerol:sn-glycerol-3-phosphate 3-phosphatidyltransferase, EC 2.7.8.5
   Glycerol-3-phosphate + CDP-1,2-dianteisopentadecanoylglycerol <-> CMP + Dianteisopentadecanoylphosphatidylglycerophosphate  (cytosol_0)
   Genes: fig|287.6656.peg.2551

88. anteisopentadecanoyl-Phosphatidylglycerophosphate phosphohydrolase, EC 3.1.3.27
   H2O + Dianteisopentadecanoylphosphatidylglycerophosphate -> Phosphate + H+ + Dianteisopentadecanoylphosphatidylglycerol  (cytosol_0)
   Genes: fig|287.6656.peg.947

89. anteisopentadecanoyl-Diacylglycerol kinase, EC 2.7.1.107
   ATP + 1,2-Dianteisopentadecanoyl-sn-glycerol <-> ADP + 1,2-dianteisopentadecanoyl-sn-glycerol 3-phosphate  (cytosol_0)
   Genes: fig|287.6656.peg.1456

90. 12-methyl-tridecanoyl-ACP:[acyl-carrier-protein] transferase, EC 2.3.1.0
   CoA + 2 H+ + 12-methyl-tridecanoyl-ACP <-> fa1coa + ACP  (cytosol_0)
   Genes: fig|287.6656.peg.222 or fig|287.6656.peg.2120

91. isotetradecanoyl-1-acylglycerol-3-phosphate O-acyltransferase, EC 2.3.1.51
   fa1coa + 1-isotetradecanoyl-sn-glycerol 3-phosphate -> CoA + H+ + 1,2-diisotetradecanoyl-sn-glycerol 3-phosphate  (cytosol_0)
   Genes: fig|287.6656.peg.393

92. isotetradecanoyl-phosphatidate cytidylyltransferase, EC 2.7.7.41
   CTP + 1,2-diisotetradecanoyl-sn-glycerol 3-phosphate <-> PPi + H+ + CDP-1,2-diisotetradecanoylglycerol  (cytosol_0)
   Genes: fig|287.6656.peg.1408 or fig|287.6656.peg.2653

93. isotetradecanoyl-CDPdiacylglycerol-serine O-phosphatidyltransferase, EC 2.7.8.8
   L-Serine + CDP-1,2-diisotetradecanoylglycerol -> CMP + 2 H+ + Diisotetradecanoylphosphatidylserine  (cytosol_0)
   Genes: fig|287.6656.peg.5207

94. isotetradecanoyl-phosphatidylserine decarboxylase, EC 4.1.1.65
   2 H+ + Diisotetradecanoylphosphatidylserine <-> CO2 + Diisotetradecanoylphosphatidylethanolamine  (cytosol_0)
   Genes: fig|287.6656.peg.5487

95. isotetradecanoyl-CDPdiacylglycerol:sn-glycerol-3-phosphate 3-phosphatidyltransferase, EC 2.7.8.5
   Glycerol-3-phosphate + CDP-1,2-diisotetradecanoylglycerol <-> CMP + Diisotetradecanoylphosphatidylglycerophosphate  (cytosol_0)
   Genes: fig|287.6656.peg.2551

96. isotetradecanoyl-Phosphatidylglycerophosphate phosphohydrolase, EC 3.1.3.27
   H2O + Diisotetradecanoylphosphatidylglycerophosphate -> Phosphate + H+ + Diisotetradecanoylphosphatidylglycerol  (cytosol_0)
   Genes: fig|287.6656.peg.947

97. isotetradecanoyl-Diacylglycerol kinase, EC 2.7.1.107
   ATP + 1,2-Diisotetradecanoyl-sn-glycerol <-> ADP + 1,2-diisotetradecanoyl-sn-glycerol 3-phosphate  (cytosol_0)
   Genes: fig|287.6656.peg.1456

98. isotetradecanoyl-glycerol-3-phosphate O-acyltransferase, EC 2.3.1.15
   Glycerol-3-phosphate + fa1coa -> CoA + 1-isotetradecanoyl-sn-glycerol 3-phosphate  (cytosol_0)
   Genes: fig|287.6656.peg.1386

99. 15-methyl-hexa-decanoyl-ACP:[acyl-carrier-protein] transferase, EC 2.3.1.0
   CoA + 2 H+ + 15-methyl-hexa-decanoyl-ACP <-> fa11coa + ACP  (cytosol_0)
   Genes: fig|287.6656.peg.222 or fig|287.6656.peg.2120

100. isoheptadecanoyl-glycerol-3-phosphate O-acyltransferase, EC 2.3.1.15
   Glycerol-3-phosphate + fa11coa -> CoA + 1-isoheptadecanoyl-sn-glycerol 3-phosphate  (cytosol_0)
   Genes: fig|287.6656.peg.1386

101. isoheptadecanoyl-1-acylglycerol-3-phosphate O-acyltransferase, EC 2.3.1.51
   fa11coa + 1-isoheptadecanoyl-sn-glycerol 3-phosphate -> CoA + H+ + 1,2-diisoheptadecanoyl-sn-glycerol 3-phosphate  (cytosol_0)
   Genes: fig|287.6656.peg.393

102. isoheptadecanoyl-Diacylglycerol kinase, EC 2.7.1.107
   ATP + 1,2-Diisoheptadecanoyl-sn-glycerol <-> ADP + 1,2-diisoheptadecanoyl-sn-glycerol 3-phosphate  (cytosol_0)
   Genes: fig|287.6656.peg.1456

103. isoheptadecanoyl-phosphatidate cytidylyltransferase, EC 2.7.7.41
   CTP + 1,2-diisoheptadecanoyl-sn-glycerol 3-phosphate <-> PPi + H+ + CDP-1,2-diisoheptadecanoylglycerol  (cytosol_0)
   Genes: fig|287.6656.peg.1408 or fig|287.6656.peg.2653

104. isoheptadecanoyl-CDPdiacylglycerol-serine O-phosphatidyltransferase, EC 2.7.8.8
   L-Serine + CDP-1,2-diisoheptadecanoylglycerol -> CMP + 2 H+ + Diisoheptadecanoylphosphatidylserine  (cytosol_0)
   Genes: fig|287.6656.peg.5207

105. isoheptadecanoyl-phosphatidylserine decarboxylase, EC 4.1.1.65
   2 H+ + Diisoheptadecanoylphosphatidylserine <-> CO2 + Diisoheptadecanoylphosphatidylethanolamine  (cytosol_0)
   Genes: fig|287.6656.peg.5487

106. isoheptadecanoyl-CDPdiacylglycerol:sn-glycerol-3-phosphate 3-phosphatidyltransferase, EC 2.7.8.5
   Glycerol-3-phosphate + CDP-1,2-diisoheptadecanoylglycerol <-> CMP + Diisoheptadecanoylphosphatidylglycerophosphate  (cytosol_0)
   Genes: fig|287.6656.peg.2551

107. isoheptadecanoyl-Phosphatidylglycerophosphate phosphohydrolase, EC 3.1.3.27
   H2O + Diisoheptadecanoylphosphatidylglycerophosphate -> Phosphate + H+ + Diisoheptadecanoylphosphatidylglycerol  (cytosol_0)
   Genes: fig|287.6656.peg.947

108. isoheptadecanoyl-cardiolipin synthase
   2 Diisoheptadecanoylphosphatidylglycerol -> Glycerol + Isoheptadecanoylcardiolipin (B. subtilis)  (cytosol_0)
   Genes: unknown gene

109. 3-methylbutanoyl-CoA:[acyl-carrier-protein] transferase, EC 2.3.1.0
   Isovaleryl-CoA + ACP <-> CoA + H+ + isovaleryl-ACP  (cytosol_0)
   Genes: fig|287.6656.peg.2120 or fig|287.6656.peg.222

110. 3-methylbutanoyl-ACP:malonyl-[acyl-carrier-protein] C-acyltransferase (decarboxylating), EC 2.3.1.0
   Malonyl-acyl-carrierprotein- + isovaleryl-ACP -> CO2 + ACP + 5-methyl-3-oxo-hexanoyl-ACP  (cytosol_0)
   Genes: fig|287.6656.peg.1723 and (fig|287.6656.peg.2124 or fig|287.6656.peg.3879)

111. fatty-acyl-ACP synthase (n-C14:0ACP), mitochondrial
   Myristoyl-ACP + H2O + CO2 + 2 NADP + ACP -> 2 H+ + Malonyl-acyl-carrierprotein- + Dodecanoyl-ACP + 2 NADPH  (cytosol_0)
   Genes: unknown gene

112. 1-tetradecanoyl-sn-glycerol 3-phosphate O-acyltransferase (n-C12:0), EC 2.3.1.51
   H+ + Dodecanoyl-ACP + 1-dodecanoyl-sn-glycerol 3-phosphate -> ACP + 1,2-didodecanoyl-sn-glycerol 3-phosphate  (cytosol_0)
   Genes: fig|287.6656.peg.393

113. CDP-diacylglycerol synthetase (n-C12:0), EC 2.7.7.41
   CTP + 1,2-didodecanoyl-sn-glycerol 3-phosphate <-> PPi + H+ + CDP-1,2-didodecanoylglycerol  (cytosol_0)
   Genes: fig|287.6656.peg.2653 or fig|287.6656.peg.1408

114. Phosphatidylserine syntase (n-C12:0), EC 2.7.8.8
   L-Serine + CDP-1,2-didodecanoylglycerol -> CMP + 2 H+ + phosphatidylserine didodecanoyl  (cytosol_0)
   Genes: fig|287.6656.peg.5207

115. Phosphatidylserine decarboxylase (n-C12:0), EC 4.1.1.65
   2 H+ + phosphatidylserine didodecanoyl <-> CO2 + phosphatidylethanolamine didodecanoyl  (cytosol_0)
   Genes: fig|287.6656.peg.5487

116. Phosphatidylglycerol synthase (n-C12:0), EC 2.7.8.5
   Glycerol-3-phosphate + CDP-1,2-didodecanoylglycerol <-> CMP + Phosphatidylglycerophosphate didodecanoyl  (cytosol_0)
   Genes: fig|287.6656.peg.2551

117. phosphatidylglycerol phosphate phosphatase (n-C14:0), EC 3.1.3.27
   H2O + Phosphatidylglycerophosphate didodecanoyl -> Phosphate + H+ + Phosphatidylglycerol didodecanoyl  (cytosol_0)
   Genes: fig|287.6656.peg.947

118. diacylglycerol kinase (n-C12:0), EC 2.7.1.107
   ATP + 1,2-Diacyl-sn-glycerol didodecanoyl <-> ADP + 1,2-didodecanoyl-sn-glycerol 3-phosphate  (cytosol_0)
   Genes: fig|287.6656.peg.1456

119. glycerol-3-phosphate acyltransferase (C12:0), EC 2.3.1.15
   Glycerol-3-phosphate + Dodecanoyl-ACP -> ACP + 1-dodecanoyl-sn-glycerol 3-phosphate  (cytosol_0)
   Genes: fig|287.6656.peg.1386

120. Lysophospholipase L1 (2-acylglycerophosphotidate, n-C12:0) (periplasm), EC 3.1.1.5
   H2O + 1-dodecanoyl-sn-glycerol 3-phosphate <-> H+ + Glycerol-3-phosphate + ddca  (cytosol_0)
   Genes: fig|287.6656.peg.341 or fig|287.6656.peg.1758

121. Lysophospholipase L2 (2-acylglycerophosphotidate, n-C12:0), EC 3.1.1.5
   H2O + 2-dodecanoyl-sn-glycerol 3-phosphate <-> 2 H+ + Glycerol-3-phosphate + ddca  (cytosol_0)
   Genes: fig|287.6656.peg.1758 or fig|287.6656.peg.341

122. Lysophospholipase L2 (2-acylglycerophosphotidate, n-C18:1), EC 3.1.1.5
   H2O + 2-octadec-11-enoyl-sn-glycerol 3-phosphate <-> 2 H+ + Glycerol-3-phosphate + octadecenoate  (cytosol_0)
   Genes: fig|287.6656.peg.341 or fig|287.6656.peg.1758

123. Lysophospholipase L1 (2-acylglycerophosphotidate, n-C18:1) (periplasm), EC 3.1.1.5
   H2O + 1-octadec-11-enoyl-sn-glycerol 3-phosphate <-> 2 H+ + Glycerol-3-phosphate + octadecenoate  (cytosol_0)
   Genes: fig|287.6656.peg.1758 or fig|287.6656.peg.341

124. Lysophospholipase L1 (2-acylglycerophosphotidate, n-C16:0) (periplasm), EC 3.1.1.5
   H2O + 1-hexadecanoyl-sn-glycerol 3-phosphate <-> 2 H+ + Glycerol-3-phosphate + Palmitate  (cytosol_0)
   Genes: fig|287.6656.peg.341 or fig|287.6656.peg.1758

125. glycerol-3-phosphate acyltransferase (C18:0), EC 2.3.1.15
   H+ + Glycerol-3-phosphate + Octadecanoyl-ACP -> ACP + 1-octadecanoyl-sn-glycerol 3-phosphate  (cytosol_0)
   Genes: fig|287.6656.peg.1386

126. Lysophospholipase L1 (2-acylglycerophosphotidate, n-C18:0) (periplasm), EC 3.1.1.5
   H2O + 1-octadecanoyl-sn-glycerol 3-phosphate <-> H+ + Glycerol-3-phosphate + ocdca  (cytosol_0)
   Genes: fig|287.6656.peg.341 or fig|287.6656.peg.1758

127. Phosphatidylglycerol synthase (n-C16:0), EC 2.7.8.5
   Glycerol-3-phosphate + CDP-1,2-dihexadecanoylglycerol <-> CMP + Phosphatidylglycerophosphate dihexadecanoyl  (cytosol_0)
   Genes: fig|287.6656.peg.2551

128. phosphatidylglycerol phosphate phosphatase (n-C16:0), EC 3.1.3.27
   H2O + Phosphatidylglycerophosphate dihexadecanoyl -> Phosphate + H+ + Phosphatidylglycerol dihexadecanoyl  (cytosol_0)
   Genes: fig|287.6656.peg.947

129. Phosphatidylglycerol synthase (n-C18:1), EC 2.7.8.5
   Glycerol-3-phosphate + CDP-1,2-dioctadec-11-enoylglycerol <-> CMP + Phosphatidylglycerophosphate dioctadec-11-enoyl  (cytosol_0)
   Genes: fig|287.6656.peg.2551

130. phosphatidylglycerol phosphate phosphatase (n-C18:1), EC 3.1.3.27
   H2O + Phosphatidylglycerophosphate dioctadec-11-enoyl -> Phosphate + H+ + Phosphatidylglycerol dioctadec-11-enoyl  (cytosol_0)
   Genes: fig|287.6656.peg.947

131. Lysophospholipase L2 (2-acylglycerophosphotidate, n-C18:0), EC 3.1.1.5
   H2O + 2-octadecanoyl-sn-glycerol 3-phosphate <-> 2 H+ + Glycerol-3-phosphate + ocdca  (cytosol_0)
   Genes: fig|287.6656.peg.341 or fig|287.6656.peg.1758

132. sn-glycerol 3-phosphate:ubiquinone oxidoreductase, EC 1.1.5.3
   Glycerol-3-phosphate + Q <-> Glycerone-phosphate + QH2  (cytosol_0)
   Genes: fig|287.6656.peg.5525

133. sn-glycerol 3-phosphate:quinone oxidoreductase, EC 1.1.5.3
   Glycerol-3-phosphate + Chinone <-> Glycerone-phosphate + Quinol  (cytosol_0)
   Genes: fig|287.6656.peg.5525

134. Glycerone phosphate phosphohydrolase (alkaline optimum), EC 3.1.3.1, 3.1.3.2
   H2O + Glycerone-phosphate -> Phosphate + Glycerone  (cytosol_0)
   Genes: fig|287.6656.peg.1763

135. Lysophospholipase L2 (2-acylglycerophosphotidate, n-C16:1), EC 3.1.1.5
   H2O + 2-hexadec-9-enoyl-sn-glycerol 3-phosphate <-> 2 H+ + Glycerol-3-phosphate + hexadecenoate  (cytosol_0)
   Genes: fig|287.6656.peg.1758 or fig|287.6656.peg.341